Transport, extracellular in Pseudomonas aeruginosa PA45
Subsystem of AGORA2 Pseudomonas aeruginosa PA45, a genome-scale metabolic model of Pseudomonas aeruginosa PA45, version 2.01. It holds 4 reactions and 2 genes.
Reactions are grouped by the subsystem they have in other AGORA2 strains.

1. N(alpha)-Benzyloxycarbonyl-L-leucine diffusion extracellular to periplasm
   N(alpha)-Benzyloxycarbonyl-L-leucine [extracellular] <-> N(alpha)-Benzyloxycarbonyl-L-leucine [periplasm]

2. Benzamide diffusion extracellular to periplasm
   Benzamide [extracellular] <-> Benzamide [periplasm]

3. NADH:flavorubredoxin oxidoreductase, EC 1.7.1.14
   H+ + NADH + 2 Nitric oxide -> H2O + Nitrous oxide + NAD+  (cytoplasm)
   Genes: H734_RS29575 or H734_RS29580

4. Toluene diffusion extracellular to periplasm
   Toluene [extracellular] <-> Toluene [periplasm]